Nicotinate and nicotinamide metabolism in Thomasclavelia saccharogumia DSM 17460
Subsystem of 1121333.3 (emmamglass/ProbioticsAndWomensHealth), a genome-scale metabolic model of Thomasclavelia saccharogumia DSM 17460. It holds 15 reactions and 19 genes.
The model file names no subsystems; reactions are grouped by the subsystem or pathway that their identifiers have in BiGG, VMH, KEGG or MetaCyc, so a group may be only a fragment of its pathway.
The model names genes by KEGG entries, such as erm:EYR00_03620. These are probably homologs, not this organism's own genes.

1. Rxnbwi-19.X, EC 2.7.1.23
   ATP + NAD <=> NADP + ADP + H+  (cytosol)
   Genes: erm:EYR00_03620

2. L-Aspartate Oxidase, EC 1.4.3.16
   O2 + L-Aspartate => H2O2 + Iminoaspartate  (cytosol)
   Genes: erm:EYR00_13605

3. Quinolinate Synthase, EC 2.5.1.72
   Iminoaspartate + Glycerone-phosphate => Quinolinate + 2 H2O + Phosphate + H+  (cytosol)
   Genes: saga:M5M_19155 or erm:EYR00_13610

4. Nicotinamide ribonucleotide phosphohydrolase, EC 3.1.3.5
   Nicotinamide ribonucleotide + H2O <=> N-Ribosylnicotinamide + Phosphate  (cytosol)
   Genes: bana:BARAN1_0251 or hip:CGSHiEE_04680 or bpu:BPUM_0870

5. N-ribosylnicotinamide ribohydrolase, EC 3.2.2.-, 3.2.2.1
   H2O + N-Ribosylnicotinamide => Nicotinamide + beta-D-Ribofuranose + H+  (cytosol)
   Genes: blab:EYS05_03710

6. N-Ribosylnicotinamide:orthophosphate ribosyltransferase, EC 2.4.2.1
   Phosphate + N-Ribosylnicotinamide <=> H+ + Nicotinamide + Ribose 1-phosphate  (cytosol)
   Genes: erm:EYR00_12345 or apv:Apar_0977

7. Nicotinamidase, EC 3.5.1.19, 3.5.1.4
   H2O + Nicotinamide <=> NH3 + Niacin  (cytosol)
   Genes: mbj:KQ51_00620

8. Nicotinate Phosphoribosyltransferase, EC 2.4.2.11
   PPi + Nicotinate ribonucleotide <=> Niacin + PRPP  (cytosol)
   Genes: aaxa:NCTC10138_01451 or erm:EYR00_09255

9. Nicotinate D-ribonucleoside:orthophosphate ribosyltransferase, EC 2.4.2.1
   Nicotinate D-ribonucleoside + Phosphate <=> H+ + Niacin + Ribose 1-phosphate  (cytosol)
   Genes: erm:EYR00_12345 or apv:Apar_0977

10. ATP:N-ribosylnicotinamide 5'-phosphotransferase, EC 2.7.1.22
   ATP + N-Ribosylnicotinamide <=> ADP + H+ + Nicotinamide ribonucleotide  (cytosol)
   Genes: smf:Smon_0517

11. Atp:Nicotinamide-Nucleotide Adenylyltransferase, Nucleus, EC 2.7.7.1, 2.7.7.18
   ATP + Nicotinamide ribonucleotide <=> NAD + PPi  (cytosol)
   Genes: mul:MUL_3692 or erm:EYR00_07775 or smf:Smon_0517

12. Nicotinamide-D-ribonucleotide amidohydrolase, EC 3.5.1.42
   H2O + Nicotinamide ribonucleotide <=> NH3 + Nicotinate ribonucleotide  (cytosol)
   Genes: erm:EYR00_08225 or erm:EYR00_05265

13. Nicotinate D-ribonucleotide phosphohydrolase, EC 3.1.3.5
   Nicotinate ribonucleotide + H2O => Nicotinate D-ribonucleoside + Phosphate  (cytosol)
   Genes: bana:BARAN1_0251 or hip:CGSHiEE_04680 or bpu:BPUM_0870

14. Atp:Nicotinamide-Nucleotide Adenylyltransferase, Nucleus, EC 2.7.7.1, 2.7.7.18
   ATP + Nicotinate ribonucleotide => Deamido-NAD + PPi  (cytosol)
   Genes: mul:MUL_3692 or erm:EYR00_07775 or smf:Smon_0517

15. Nad(+) Synthase (Glutamine-Hydrolysing), EC 6.3.5.1
   H2O + ATP + L-Glutamine + Deamido-NAD => NAD + PPi + AMP + L-Glutamate + 2 H+  (cytosol)
   Genes: erm:EYR00_11560